SRR9205971.asm1 (Gibbons-Lab/2021_microbiome_course_data): Redox Metabolism
Organism: an organism or community that the file does not name
4 reactions and 4 genes.
The model file names no subsystems; reactions are grouped by the subsystem or pathway that their identifiers have in BiGG, VMH, KEGG or MetaCyc, so a group may be only a fragment of its pathway.

1. CYTBD2
   2 H+ [cytosol] + Menaquinol 8 [cytosol] + 0.5 O2 [cytosol] -> H2O [cytosol] + 2 H+ [extracellular space] + Menaquinone 8 [cytosol]
   Genes: k141_1_112 and k141_33_70
   MetaNetX MNXR97032

2. Nitronate Monooxygenase (NMO)
   Ethanolamine + Reduced FMN + O2 -> Acetaldehyde + FMN C17H19N4O9P + Nitrite + 6 H+  (cytosol)
   Genes: k141_25_20

3. CMCBTFL
   Carboxymycobactin T (R=8 carbon, final carbon is carboxyl group) [cytosol] + Iron (Fe3+) [extracellular space] -> Iron(III) chelated carboxymycobactin T (R=8 carbon, final carbon is carboxyl group) [cytosol]
   Genes: k141_55_35
   MetaNetX MNXR96798

4. CMCBTFU
   Iron(III) chelated carboxymycobactin T (R=8 carbon, final carbon is carboxyl group) -> Carboxymycobactin T (R=8 carbon, final carbon is carboxyl group) + Iron (Fe3+) + H+  (cytosol)
   Genes: k141_55_35
   MetaNetX MNXR96799

Genes: k141_55_35, k141_1_112, k141_33_70, k141_25_20